A KEGG organism pathway
Organism: Actinomyces respiraculi (Prokaryotes > Bacteria > Actinomycetota > Actinomyces)
Projected from a reference pathway through KEGG orthologs, so not all of it need apply to this organism.

[Reaction sequence 1]
Step 1: alpha-D-Glucose => alpha-D-Glucose 6-phosphate. ATP + alpha-D-Glucose <=> ADP + alpha-D-Glucose 6-phosphate (R01786, EC 2.7.1.2). Catalysed by glucokinase: ID810_03040, ID810_08595, ID810_11025. Alternatively: Polyphosphate + alpha-D-Glucose <=> Polyphosphate + alpha-D-Glucose 6-phosphate (R02189, EC 2.7.1.63). Catalysed by polyphosphate glucokinase: ID810_07595, ID810_09435.
Step 2: alpha-D-Glucose 6-phosphate <=> D-Fructose 6-phosphate (R13199, EC 5.3.1.9). Catalysed by glucose-6-phosphate isomerase: pgi (ID810_06465).
Step 3: D-Fructose 6-phosphate => D-Fructose 1,6-bisphosphate. ATP + D-Fructose 6-phosphate <=> ADP + D-Fructose 1,6-bisphosphate (R00756, EC 2.7.1.11). Catalysed by ATP-dependent phosphofructokinase / diphosphate-dependent phosphofructokinase: ID810_06290.
Step 4: D-Fructose 1,6-bisphosphate <=> Glycerone phosphate + D-Glyceraldehyde 3-phosphate (R01068, EC 4.1.2.13). Catalysed by fructose-bisphosphate aldolase, class II: ID810_01030, fbaA (ID810_10775).
Step 5: Glycerone phosphate <=> D-Glyceraldehyde 3-phosphate. D-Glyceraldehyde 3-phosphate <=> Glycerone phosphate (R01015, EC 5.3.1.1). Catalysed by triosephosphate isomerase (TIM): ID810_06525.
Step 6: D-Glyceraldehyde 3-phosphate <=> 3-Phospho-D-glyceroyl phosphate. D-Glyceraldehyde 3-phosphate + Orthophosphate + NAD+ <=> 3-Phospho-D-glyceroyl phosphate + NADH + H+ (R01061, EC 1.2.1.12). Catalysed by glyceraldehyde 3-phosphate dehydrogenase (phosphorylating): gap (ID810_06535).
Step 7: 3-Phospho-D-glyceroyl phosphate <=> 3-Phospho-D-glycerate. ATP + 3-Phospho-D-glycerate <=> ADP + 3-Phospho-D-glyceroyl phosphate (R01512, EC 2.7.2.3). Catalysed by phosphoglycerate kinase: ID810_06530.
Step 8: 3-Phospho-D-glycerate <=> 2-Phospho-D-glycerate. 2-Phospho-D-glycerate <=> 3-Phospho-D-glycerate (R01518, EC 5.4.2.11). Catalysed by 2,3-bisphosphoglycerate-dependent phosphoglycerate mutase: ID810_11330.
Step 9: 2-Phospho-D-glycerate <=> Phosphoenolpyruvate. 2-Phospho-D-glycerate <=> Phosphoenolpyruvate + H2O (R00658, EC 4.2.1.11). Catalysed by enolase 1/2/3: eno (ID810_01370).
Step 10: Phosphoenolpyruvate => Pyruvate. ATP + Pyruvate <=> ADP + Phosphoenolpyruvate (R00200, EC 2.7.1.40). Catalysed by pyruvate kinase: pyk (ID810_06660).

[Reaction sequence 2]
Step 1: Acetyl-CoA + Oxaloacetate <=> Citrate. Citrate + CoA <=> Acetyl-CoA + H2O + Oxaloacetate (R00351, EC 2.3.3.1). Catalysed by citrate synthase: ID810_01770.
Step 2: Citrate => Isocitrate. Citrate <=> cis-Aconitate + H2O (R01325, EC 4.2.1.3). Catalysed by aconitate hydratase: acnA (ID810_06835). Then: Isocitrate <=> cis-Aconitate + H2O (R01900, EC 4.2.1.3). Catalysed by aconitate hydratase: acnA. Alternatively: Citrate <=> Isocitrate (R01324, EC 4.2.1.3). Catalysed by aconitate hydratase: acnA.
Step 3: Isocitrate => 2-Oxoglutarate. Isocitrate + NADP+ <=> Oxalosuccinate + NADPH + H+ (R01899, EC 1.1.1.42). Catalysed by isocitrate dehydrogenase: ID810_02710. Then: Oxalosuccinate <=> 2-Oxoglutarate + CO2 (R00268, EC 1.1.1.42). Catalysed by isocitrate dehydrogenase: ID810_02710. Alternatively: Isocitrate + NADP+ <=> 2-Oxoglutarate + CO2 + NADPH + H+ (R00267, EC 1.1.1.42). Catalysed by isocitrate dehydrogenase: ID810_02710.
Step 4: 2-Oxoglutarate + Enzyme N6-(lipoyl)lysine => [Dihydrolipoyllysine-residue succinyltransferase] S-succinyldihydrolipoyllysine. 2-Oxoglutarate + Thiamin diphosphate <=> 3-Carboxy-1-hydroxypropyl-ThPP + CO2 (R00621, EC 1.2.4.2). Catalysed by multifunctional 2-oxoglutarate metabolism enzyme: ID810_02735. Then: 3-Carboxy-1-hydroxypropyl-ThPP + Enzyme N6-(lipoyl)lysine <=> [Dihydrolipoyllysine-residue succinyltransferase] S-succinyldihydrolipoyllysine + Thiamin diphosphate (R03316, EC 1.2.4.2). Catalysed by multifunctional 2-oxoglutarate metabolism enzyme: ID810_02735. Alternatively: 2-Oxoglutarate + Enzyme N6-(lipoyl)lysine <=> [Dihydrolipoyllysine-residue succinyltransferase] S-succinyldihydrolipoyllysine + CO2 (R01700, EC 1.2.4.2). Catalysed by multifunctional 2-oxoglutarate metabolism enzyme: ID810_02735.
Step 5: [Dihydrolipoyllysine-residue succinyltransferase] S-succinyldihydrolipoyllysine => Succinyl-CoA + Enzyme N6-(dihydrolipoyl)lysine. Succinyl-CoA + Enzyme N6-(dihydrolipoyl)lysine <=> CoA + [Dihydrolipoyllysine-residue succinyltransferase] S-succinyldihydrolipoyllysine (R02570, EC 2.3.1.61). Catalysed by multifunctional 2-oxoglutarate metabolism enzyme: ID810_02735.
Step 6: Enzyme N6-(dihydrolipoyl)lysine => Enzyme N6-(lipoyl)lysine. Enzyme N6-(dihydrolipoyl)lysine + NAD+ <=> Enzyme N6-(lipoyl)lysine + NADH + H+ (R07618, EC 1.8.1.4). Catalysed by dihydrolipoyl dehydrogenase: lpdA (ID810_05725).
Step 7: Succinyl-CoA <=> Succinate. ATP + Succinate + CoA <=> ADP + Orthophosphate + Succinyl-CoA (R00405, EC 6.2.1.5). Catalysed by succinyl-CoA synthetase alpha subunit: sucD (ID810_03210); succinyl-CoA synthetase beta subunit: sucC (ID810_03205).
Step 8: Succinate <=> Fumarate. Quinone + Succinate <=> Hydroquinone + Fumarate (R02164, EC 1.3.5.1). Catalysed by succinate dehydrogenase flavoprotein subunit: ID810_01780, ID810_09355; succinate dehydrogenase iron-sulfur subunit: ID810_01775, ID810_09350; succinate dehydrogenase cytochrome b subunit: ID810_01785, ID810_09360.
Step 9: Fumarate <=> (S)-Malate. (S)-Malate <=> Fumarate + H2O (R01082, EC 4.2.1.2). Catalysed by fumarate hydratase, class II: fumC (ID810_03485).
Step 10: (S)-Malate <=> Oxaloacetate. (S)-Malate + NAD+ <=> Oxaloacetate + NADH + H+ (R00342, EC 1.1.1.37). Catalysed by malate dehydrogenase: ID810_03240.

[Reaction sequence 3]
Step 1: D-Fructose 6-phosphate + D-Glyceraldehyde 3-phosphate <=> D-Erythrose 4-phosphate + D-Xylulose 5-phosphate (R01067, EC 2.2.1.1). Catalysed by transketolase: ID810_08820, ID810_08825, ID810_10145.
Step 2: D-Erythrose 4-phosphate + D-Fructose 6-phosphate <=> Sedoheptulose 7-phosphate + D-Glyceraldehyde 3-phosphate. Sedoheptulose 7-phosphate + D-Glyceraldehyde 3-phosphate <=> D-Erythrose 4-phosphate + D-Fructose 6-phosphate (R08575, EC 2.2.1.2). Catalysed by transaldolase: ID810_09165.
Step 3: Sedoheptulose 7-phosphate + D-Glyceraldehyde 3-phosphate <=> D-Ribose 5-phosphate + D-Xylulose 5-phosphate (R01641, EC 2.2.1.1). Catalysed by transketolase: ID810_08820, ID810_08825, ID810_10145.
Step 4: D-Xylulose 5-phosphate <=> D-Ribulose 5-phosphate. D-Ribulose 5-phosphate <=> D-Xylulose 5-phosphate (R01529, EC 5.1.3.1). Catalysed by ribulose-phosphate 3-epimerase: rpe (ID810_06110).
Step 5: D-Ribulose 5-phosphate <=> D-Ribose 5-phosphate. D-Ribose 5-phosphate <=> D-Ribulose 5-phosphate (R01056, EC 5.3.1.6). Catalysed by ribose 5-phosphate isomerase B: ID810_04310.

[Reaction sequence 4]
Step 1: Glycine + Lipoylprotein <=> [Protein]-S8-aminomethyldihydrolipoyllysine + CO2 (R03425, EC 1.4.4.2). Catalysed by glycine cleavage system P protein (glycine dehydrogenase): gcvP (ID810_08235).
Step 2: [Protein]-S8-aminomethyldihydrolipoyllysine + Tetrahydrofolate <=> Dihydrolipoylprotein + 5,10-Methylenetetrahydrofolate + Ammonia (R04125, EC 2.1.2.10). Catalysed by glycine cleavage system T protein (aminomethyltransferase): ID810_08240.
Step 3: Dihydrolipoylprotein => Lipoylprotein. Dihydrolipoylprotein + NAD+ <=> Lipoylprotein + NADH + H+ (R03815, EC 1.8.1.4). Catalysed by dihydrolipoyl dehydrogenase: lpdA.
Step 4: From the substrate of step 2: Glycine + Tetrahydrofolate => Ammonia + 5,10-Methylenetetrahydrofolate. Glycine + Tetrahydrofolate + NAD+ <=> 5,10-Methylenetetrahydrofolate + Ammonia + CO2 + NADH + H+ (R01221, EC 1.4.1.27). Catalysed by glycine cleavage system P protein (glycine dehydrogenase): gcvP; dihydrolipoyl dehydrogenase: lpdA; glycine cleavage system T protein (aminomethyltransferase): ID810_08240; glycine cleavage system H protein: gcvH (ID810_08245).

[Reaction sequence 5]
Step 1: 3-Phospho-D-glycerate => 3-Phosphonooxypyruvate. 3-Phospho-D-glycerate + NAD+ <=> 3-Phosphonooxypyruvate + NADH + H+ (R01513, EC 1.1.1.95). Catalysed by D-3-phosphoglycerate dehydrogenase / 2-oxoglutarate reductase: ID810_12065.
Step 2: 3-Phosphonooxypyruvate => O-Phospho-L-serine. O-Phospho-L-serine + 2-Oxoglutarate <=> 3-Phosphonooxypyruvate + L-Glutamate (R04173, EC 2.6.1.52). Catalysed by phosphoserine aminotransferase: serC (ID810_12070).
Step 3: O-Phospho-L-serine => L-Serine. O-Phospho-L-serine + H2O <=> L-Serine + Orthophosphate (R00582, EC 3.1.3.3). Catalysed by phosphoserine phosphatase: serB (ID810_07030).

[Reaction sequence 6]
Step 1: L-Serine => O-Acetyl-L-serine. L-Serine + Acetyl-CoA <=> O-Acetyl-L-serine + CoA (R00586, EC 2.3.1.30). Catalysed by serine O-acetyltransferase: cysE (ID810_04325).
Step 2: O-Acetyl-L-serine + Hydrogen sulfide => L-Cysteine. O-Acetyl-L-serine + Hydrogen sulfide <=> L-Cysteine + Acetate (R00897, EC 2.5.1.47). Catalysed by cysteine synthase: cysK (ID810_04330).

[Reaction sequence 7]
Step 1: Acetyl-CoA <=> Acetyl phosphate. Acetyl-CoA + Orthophosphate <=> CoA + Acetyl phosphate (R00230, EC 2.3.1.8). Catalysed by phosphate acetyltransferase: pta (ID810_09195).
Step 2: Acetyl phosphate <=> Acetate. ATP + Acetate <=> ADP + Acetyl phosphate (R00315, EC 2.7.2.1). Catalysed by acetate kinase: ID810_09200.

[Reaction sequence 8 (genes listed for only part of it)]
Step 1: beta-D-Glucose 6-phosphate => D-Glucono-1,5-lactone 6-phosphate. beta-D-Glucose 6-phosphate + NADP+ <=> D-Glucono-1,5-lactone 6-phosphate + NADPH + H+ (R02736, EC 1.1.1.363, 1.1.1.49). Catalysed by glucose-6-phosphate 1-dehydrogenase: ID810_06360. Alternatively: beta-D-Glucose 6-phosphate + NAD+ <=> D-Glucono-1,5-lactone 6-phosphate + NADH + H+ (R10907, EC 1.1.1.363). Catalysed by glucose-6-phosphate 1-dehydrogenase: ID810_06360.
Step 2: D-Glucono-1,5-lactone 6-phosphate => 6-Phospho-D-gluconate. Reaction R02035. No gene is listed for this step.
Step 3: 6-Phospho-D-gluconate => D-Ribulose 5-phosphate. 6-Phospho-D-gluconate + NADP+ <=> D-Ribulose 5-phosphate + CO2 + NADPH + H+ (R01528, EC 1.1.1.44). Catalysed by 6-phosphogluconate dehydrogenase: gndA (ID810_06355). Alternatively: 6-Phospho-D-gluconate + NAD+ <=> D-Ribulose 5-phosphate + CO2 + NADH + H+ (R10221, EC 1.1.1.343). Catalysed by 6-phosphogluconate dehydrogenase: gndA.
Step 4: D-Ribulose 5-phosphate <=> D-Xylulose 5-phosphate. Reaction R01529 (rpe), as in step 4 of reaction sequence 3.
Step 5: From the product of step 3: D-Ribulose 5-phosphate <=> D-Ribose 5-phosphate. Reaction R01056 (ID810_04310), as in step 5 of reaction sequence 3.
Step 6: D-Ribose 5-phosphate + D-Xylulose 5-phosphate <=> Sedoheptulose 7-phosphate + D-Glyceraldehyde 3-phosphate. Reaction R01641 (ID810_08820, ID810_08825, ID810_10145), as in step 3 of reaction sequence 3.
Step 7: Sedoheptulose 7-phosphate + D-Glyceraldehyde 3-phosphate <=> D-Erythrose 4-phosphate + D-Fructose 6-phosphate. Reaction R08575 (ID810_09165), as in step 2 of reaction sequence 3.
Step 8: D-Erythrose 4-phosphate + D-Xylulose 5-phosphate <=> D-Fructose 6-phosphate + D-Glyceraldehyde 3-phosphate. Reaction R01067 (ID810_08820, ID810_08825, ID810_10145), as in step 1 of reaction sequence 3.
Step 9: D-Fructose 6-phosphate <=> alpha-D-Glucose 6-phosphate. Reaction R13199 (pgi), as in step 2 of reaction sequence 1.
Step 10: alpha-D-Glucose 6-phosphate <=> beta-D-Glucose 6-phosphate (R02739, EC 5.3.1.9). Catalysed by glucose-6-phosphate isomerase: pgi.

[Further reactions]
  Acetyl-CoA => Malonyl-CoA. ATP + Acetyl-CoA + HCO3- <=> ADP + Orthophosphate + Malonyl-CoA (R00742, EC 6.4.1.2). Catalysed by acetyl-CoA/propionyl-CoA/long-chain acyl-CoA carboxylase, biotin carboxylase, biotin carboxyl carrier protein: ID810_06115.
  Propanoyl-CoA => (S)-Methylmalonyl-CoA. ATP + Propanoyl-CoA + HCO3- <=> ADP + Orthophosphate + (S)-Methylmalonyl-CoA (R01859, EC 6.4.1.3). Catalysed by propionyl-CoA carboxylase beta subunit: ID810_06120; acetyl-CoA/propionyl-CoA/long-chain acyl-CoA carboxylase, biotin carboxylase, biotin carboxyl carrier protein: ID810_06115.
  Acetoacetyl-CoA <=> Acetyl-CoA. 2 Acetyl-CoA <=> CoA + Acetoacetyl-CoA (R00238, EC 2.3.1.9). Catalysed by acetyl-CoA C-acetyltransferase: ID810_04810.
  D-Erythrose 4-phosphate + Glycerone phosphate => Sedoheptulose 1,7-bisphosphate. Sedoheptulose 1,7-bisphosphate <=> Glycerone phosphate + D-Erythrose 4-phosphate (R01829, EC 4.1.2.13). Catalysed by fructose-bisphosphate aldolase, class II: ID810_01030, fbaA.
  Pyruvate => Phosphoenolpyruvate. ATP + Pyruvate + Orthophosphate <=> AMP + Phosphoenolpyruvate + Diphosphate (R00206, EC 2.7.9.1). Catalysed by pyruvate, orthophosphate dikinase: ID810_10435.
  Glycine => L-Serine. 5,10-Methylenetetrahydrofolate + Glycine + H2O <=> Tetrahydrofolate + L-Serine (R00945, EC 2.1.2.1). Catalysed by glycine hydroxymethyltransferase: ID810_08690.
  (S)-Malate <=> Pyruvate. (S)-Malate + NAD+ <=> Pyruvate + CO2 + NADH + H+ (R00214, EC 1.1.1.38). Catalysed by malate dehydrogenase (oxaloacetate-decarboxylating): ID810_03665.
  Formate + Tetrahydrofolate => 10-Formyltetrahydrofolate. Tetrahydrofolate + Formate + ATP <=> ADP + Orthophosphate + 10-Formyltetrahydrofolate (R00943, EC 6.3.4.3). Catalysed by formate--tetrahydrofolate ligase: ID810_08335.
  10-Formyltetrahydrofolate => 5,10-Methenyltetrahydrofolate. 5,10-Methenyltetrahydrofolate + H2O <=> 10-Formyltetrahydrofolate + H+ (R01655, EC 3.5.4.9). Catalysed by methylenetetrahydrofolate dehydrogenase (NADP+) / methenyltetrahydrofolate cyclohydrolase: ID810_08685.
  5,10-Methenyltetrahydrofolate => 5,10-Methylenetetrahydrofolate. 5,10-Methylenetetrahydrofolate + NADP+ <=> 5,10-Methenyltetrahydrofolate + NADPH (R01220, EC 1.5.1.5). Catalysed by methylenetetrahydrofolate dehydrogenase (NADP+) / methenyltetrahydrofolate cyclohydrolase: ID810_08685.
  3-Oxopropanoate => Acetyl-CoA. 3-Oxopropanoate + CoA + NAD+ <=> Acetyl-CoA + CO2 + NADH + H+ (R00705, EC 1.2.1.18, 1.2.1.27). Catalysed by malonate-semialdehyde dehydrogenase (acetylating) / methylmalonate-semialdehyde dehydrogenase: ID810_09095.
  3-Oxopropanoate => Acetyl-CoA. 3-Oxopropanoate + CoA + NADP+ <=> Acetyl-CoA + CO2 + NADPH + H+ (R00706, EC 1.2.1.18). Catalysed by malonate-semialdehyde dehydrogenase (acetylating) / methylmalonate-semialdehyde dehydrogenase: ID810_09095.
  D-Ribose 5-phosphate <=> 5-Phospho-alpha-D-ribose 1-diphosphate. ATP + D-Ribose 5-phosphate <=> AMP + 5-Phospho-alpha-D-ribose 1-diphosphate (R01049, EC 2.7.6.1). Catalysed by ribose-phosphate pyrophosphokinase: ID810_01335.
  (Z)-But-2-ene-1,2,3-tricarboxylate <=> (2S,3R)-3-Hydroxybutane-1,2,3-tricarboxylate. (2S,3R)-3-Hydroxybutane-1,2,3-tricarboxylate <=> (Z)-But-2-ene-1,2,3-tricarboxylate + H2O (R04425, EC 4.2.1.99). Catalysed by aconitate hydratase A / 2-methylisocitrate dehydratase: acnA.
  Pyruvate => Acetyl-CoA. Pyruvate + CoA + NAD+ <=> Acetyl-CoA + CO2 + NADH + H+ (R00209, EC 1.2.1.104). Catalysed by pyruvate dehydrogenase E1 component: aceE (ID810_05600); dihydrolipoyl dehydrogenase: lpdA; pyruvate dehydrogenase E2 component (dihydrolipoyllysine-residue acetyltransferase): sucB (ID810_05720).
  2-Oxoglutarate => Succinyl-CoA. 2-Oxoglutarate + CoA + NAD+ <=> Succinyl-CoA + CO2 + NADH + H+ (R08549, EC 1.2.1.105). Catalysed by dihydrolipoyl dehydrogenase: lpdA; multifunctional 2-oxoglutarate metabolism enzyme: ID810_02735.
  alpha-D-Glucose 6-phosphate <=> beta-D-Fructose 6-phosphate (R02740, EC 5.3.1.9). Catalysed by glucose-6-phosphate isomerase: pgi.
  L-Serine => Ammonia + Pyruvate. L-Serine <=> Pyruvate + Ammonia (R00220, EC 4.3.1.17, 4.3.1.19). Catalysed by L-serine dehydratase: ID810_11955; threonine dehydratase: ilvA (ID810_01470).
  Ammonia => Carbamoyl phosphate. ATP + Ammonia + HCO3- <=> ADP + Carbamoyl phosphate + H2O (R00150, EC 2.7.2.2). Catalysed by carbamate kinase: arcC (ID810_08850), arcC (ID810_11410).

The pathway described above: Carbon metabolism - Actinomyces respiraculi
KEGG pathway arep01200
Class: Pathway map

Carbon metabolism is the most basic aspect of life. This map presents an overall view of central carbon metabolism, where the number of carbons is shown for each compound denoted by a circle, excluding a cofactor (CoA, CoM, THF, or THMPT) that is replaced by an asterisk. The map contains carbon utilization pathways of glycolysis (map00010), pentose phosphate pathway (map00030), and citrate cycle (map00020), and six known carbon fixation pathways (map00710 and map00720) as well as some pathways of methane metabolism (map00680). The six carbon fixation pathways are: (1) reductive pentose phosphate cycle (Calvin cycle) in plants and cyanobacteria that perform oxygenic photosynthesis, (2) reductive citrate cycle in photosynthetic green sulfur bacteria and some chemolithoautotrophs, (3) 3-hydroxypropionate bi-cycle in photosynthetic green nonsulfur bacteria, two variants of 4-hydroxybutyrate pathways in Crenarchaeota called (4) hydroxypropionate-hydroxybutyrate cycle and (5) dicarboxylate-hydroxybutyrate cycle, and (6) reductive acetyl-CoA pathway in methanogenic bacteria.

[Modules complete in this genome]
  Serine biosynthesis, glycerate-3P => serine (M00020)
  Cysteine biosynthesis, serine => cysteine (M00021)
  Citrate cycle, first carbon oxidation, oxaloacetate => 2-oxoglutarate (M00010)
  Citrate cycle, second carbon oxidation, 2-oxoglutarate => oxaloacetate (M00011)
  Glycolysis, core module involving three-carbon compounds (M00002)
  PRPP biosynthesis, ribose-5P => PRPP (M00005)
  Glycolysis (Embden-Meyerhof pathway), glucose => pyruvate (M00001)
  Pentose phosphate pathway, non-oxidative phase, fructose-6P => ribose-5P (M00007)
  Citrate cycle (TCA cycle, Krebs cycle) (M00009)
  Glycine cleavage system (M00621)
  Phosphate acetyltransferase-acetate kinase pathway, acetyl-CoA => acetate (M00579)
  Pyruvate oxidation, pyruvate => acetyl-CoA (M00307)
